# De Novo Triacylglycerol Biosynthesis TG(i-22:0/15:0/15:0) (SMP0107831, PW108872)

Organism: Rattus norvegicus
Category: Metabolic

## Description
A triglyceride (TG, triacylglycerol, TAG, or triacylglyceride) is an ester derived from glycerol and three fatty acids. Triglycerides are the main constituents of body fat in humans and other animals, as well as vegetable fat. They are also present in the blood to enable the bidirectional transference of adipose fat and blood glucose from the liver, and are a major component of human skin oils (Wikipedia). De novo biosynthesis of triglycerides is also known as the phosphatidic acid pathway, and it is mainly associated with the liver and adipose tissue. All membrane-localized enzymes are coloured dark green in the image. First, dihydroxyacetone phosphate (or glycerone phosphate) from glycolysis is used by the cytosolic enzyme glycerol-3-phosphate dehydrogenase [NAD(+)] to synthesize sn-glycerol 3-phosphate. Second, the mitochondrial outer membrane enzyme glycerol-3-phosphate acyltransferase esterifies an acyl-group to the sn-1 position of sn-glycerol 3-phosphate to form 1-acyl-sn-glycerol 3-phosphate (lysophosphatidic acid or LPA). The next three steps are localized to the endoplasmic reticulum membrane. The enzyme 1-acyl-sn-glycerol-3-phosphate acyltransferase converts LPA into phosphatidic acid (1,2-diacyl-sn-glycerol 3-phosphate) by esterifying an acyl-group to the sn-2 position of the glycerol backbone. Next, magnesium-dependent phosphatidate phosphatase catalyzes the conversion of phosphatidic acid into diacylglycerol. Last, the enzyme diacylglycerol O-acyltransferase synthesizes triacylglycerol from diacylglycerol and a fatty acyl-CoA.

## Reactions
1. NADH + Dihydroxyacetone phosphate + Hydrogen Ion => NAD + Glycerol 3-phosphate; catalysed by Glycerol-3-phosphate dehydrogenase [NAD(+)], cytoplasmic (Gpd1l)
2. Isodocosanoyl-CoA + Glycerol 3-phosphate => Coenzyme A + LPA(i-22:0/0:0); catalysed by Glycerol-3-phosphate acyltransferase 2, mitochondrial (Gpat2)
3. Transport: LPA(i-22:0/0:0) [Mitochondrial Outer Membrane] => LPA(i-22:0/0:0) [Endoplasmic Reticulum Membrane]
4. LPA(i-22:0/0:0) + Pentadecanoyl-CoA => Coenzyme A + PA(i-22:0/15:0); catalysed by 1-acylglycerol-3-phosphate O-acyltransferase 1
5. Water + PA(i-22:0/15:0) => DG(i-22:0/15:0/0:0) + Phosphate; catalysed by Lipin 2
6. DG(i-22:0/15:0/0:0) + Pentadecanoyl-CoA => Coenzyme A + TG(i-22:0/15:0/15:0); catalysed by Diacylglycerol O-acyltransferase (Dgat1)

## Linked pathways
Glycolysis via Dihydroxyacetone phosphate

## Proteins
Glycerol-3-phosphate dehydrogenase [NAD(+)] (Gpd1l, D3ZAP9); Glycerol-3-phosphate acyltransferase 2, mitochondrial (Gpat2, D3ZI76); 1-acylglycerol-3-phosphate O-acyltransferase 1; Lipin 2; Diacylglycerol O-acyltransferase 1 (Dgat1, Q9ERM3)

## Metabolites
Coenzyme A; DG(i-22:0/15:0/0:0); Dihydroxyacetone phosphate; Glycerol 3-phosphate; Hydrogen Ion; Isodocosanoyl-CoA; LPA(i-22:0/0:0); NAD; NADH; PA(i-22:0/15:0); Pentadecanoyl-CoA; Phosphate; TG(i-22:0/15:0/15:0); Water